5-aminoimidazole ribonucleotide biosynthesis II in an organism or community that the file does not name
Subsystem of output_orthofinder_from_LF82 (PaulineGHG/aucomana), a genome-scale metabolic model of an organism or community that the file does not name. It holds 5 reactions and 5 genes.

1. Phosphoribosylamine--glycine ligase (GLYRIBONUCSYN-RXN)
   glycine + 5-phospho-β-D-ribosylamine + ATP -> H+ + ADP + phosphate + N1-(5-phospho-β-D-ribosyl)glycinamide  (cytosol)
   Genes: ECIAI1_4220

2. Phosphoribosylglycinamide formyltransferase 2 (GARTRANSFORMYL2-RXN)
   N1-(5-phospho-β-D-ribosyl)glycinamide + formate + ATP -> H+ + N2-formyl-N1-(5-phospho-β-D-ribosyl)glycinamide + ADP + phosphate  (cytosol)
   Genes: ECIAI1_1922

3. Phosphoribosylformylglycinamidine synthase (FGAMSYN-RXN)
   ATP + L-glutamine + N2-formyl-N1-(5-phospho-β-D-ribosyl)glycinamide + H2O -> H+ + L-glutamate + ADP + phosphate + 2-(formamido)-N1-(5-phospho-β-D-ribosyl)acetamidine  (cytosol)
   Genes: ECIAI1_2612

4. Phosphoribosylformylglycinamidine cyclo-ligase (AIRS-RXN)
   ATP + 2-(formamido)-N1-(5-phospho-β-D-ribosyl)acetamidine -> H+ + ADP + phosphate + 5-amino-1-(5-phospho-β-D-ribosyl)imidazole  (cytosol)
   Genes: ECIAI1_2551

5. Amidophosphoribosyltransferase (PRPPAMIDOTRANS-RXN)
   5-phospho-β-D-ribosylamine + L-glutamate + diphosphate <-> 5-phospho-α-D-ribose 1-diphosphate + L-glutamine + H2O  (cytosol)
   Genes: ECIAI1_2389